One subsystem of Model Exported from COBRA Toolbox (esig626/Metabolic_Networks), a genome-scale metabolic model of Homo sapiens: 9 reactions and 8 genes.

reaction | equation | compartment | EC | gene rule | PMID
Saccharopine dehydrogenase (NADP, L-lysine forming), mitochondrial | 2 H+ + NADPH + 2-Oxoglutarate + L-Lysine <-> H2O + NADP+ + L Saccharopine C11H19N2O6 | mitochondrion | 1.5.1.8 | AASS | -
Saccharopine dehydrogenase (NAD, L-glutamate forming), mitochondrial | H2O + NADP+ + L Saccharopine C11H19N2O6 <-> 2 H+ + NADPH + L-Glutamate + L 2 Aminoadipate 6 semialdehyde C6H11NO3 | mitochondrion | 1.5.1.10, 1.5.1.9 | AASS | -
L-aminoadipate-semialdehyde dehydrogenase (NADH), mitochondrial | H2O + NAD+ + L 2 Aminoadipate 6 semialdehyde C6H11NO3 <-> 3 H+ + L 2 Aminoadipate C6H10NO4 + NADH | mitochondrion | 1.2.1.31 | - | -
L-2-aminoadipate shuttle (cytosol/mitochondria) | L 2 Aminoadipate C6H10NO4 [cytoplasm] + 2-Oxoglutarate [mitochondrion] <-> L 2 Aminoadipate C6H10NO4 [mitochondrion] + 2-Oxoglutarate [cytoplasm] | several | - | SLC25A21 | -
L-2-Aminoadipate:2-oxoglutarate aminotransferase Lysine biosynthesis / Lysine degradation EC:2.6.1.39 | L 2 Aminoadipate C6H10NO4 + 2-Oxoglutarate <-> 2 Oxoadipate C6H6O5 + L-Glutamate | mitochondrion | 2.6.1.39 | AADAT | -
2-Oxoadipate:lipoamde 2-oxidoreductase(decarboxylating and acceptor-succinylating) (mitochondria) | NAD+ + 2 Oxoadipate C6H6O5 + CoA <-> H+ + NADH + CO2 + Glutaryl-CoA mitochondria | mitochondrion | 1.2.1.52, 1.2.4.2, 1.8.1.4 | (OGDH and DLD and PDHX and DLST) or (OGDH and DLD and PDHX and DLST) | -
N6-(L-1,3-Dicarboxypropyl)-L-lysine:NAD+ oxidoreductase; N6-(L-1,3-Dicarboxypropyl)-L-lysine:NAD+ oxidoreductase (L-glutamate-forming) Lysine degradation EC:1.5.1.9 | H2O + NAD+ + L Saccharopine C11H19N2O6 <-> 2 H+ + NADH + L-Glutamate + L 2 Aminoadipate 6 semialdehyde C6H11NO3 | mitochondrion | 1.5.1.9 | AASS | -
AATAi | L 2 Aminoadipate C6H10NO4 + 2-Oxoglutarate <-> 2 Oxoadipate C6H6O5 + L-Glutamate | cytoplasm | - | AADAT or AADAT | -
r0594 | H2O + NAD+ + L 2 Aminoadipate 6 semialdehyde C6H11NO3 <-> 3 H+ + L 2 Aminoadipate C6H10NO4 + NADH | cytoplasm | - | ALDH7A1 | -

Genes: SLC25A21, OGDH, DLD, PDHX, DLST, AADAT, AASS, ALDH7A1

Subsystem: Lysine metabolism